One subsystem of Path2Models BMID000000140489, a genome-scale metabolic model of Cyclobacterium marinum (strain ATCC 25205 / DSM 745): 2 reactions and 1 gene.
The model assigns no subsystems; reactions are grouped by the KEGG pathway of their KEGG reaction, so a group may be only a fragment of its pathway. Arrows are two-way because the pipeline did not curate directions.

- H(+) + NADH(2-) + 1-naphthaldehyde <=> (1-naphthyl)methanol + NAD(+) in the intracellular. 1-hydroxymethylnaphthalene:NAD+ oxidoreductase (EC 1.1.1.1), encoded by Cycma_4111.
- H(+) + NADH(2-) + 2-naphthaldehyde <=> (2-naphthyl)methanol + NAD(+) in the intracellular. (2-naphthyl)methanol:NAD+ oxidoreductase (EC 1.1.1.1, 1.1.1.90), encoded by Cycma_4111.

Subsystem: Naphthalene degradation